AGORA2 Enterococcus faecalis B1441: Squalene and cholesterol synthesis
Organism: Enterococcus faecalis B1441
5 reactions and 5 genes.

reaction | equation | compartment | EC | gene rule | PMID
Hydroxymethylglutaryl CoA synthase | CoA + H+ + Hydroxymethylglutaryl-CoA <=> Acetoacetyl-CoA + Acetyl-CoA + H2O | cytosol | 2.3.3.10 | S93_RS10820 | -
Mevalonate Kinase (ATP) Cytosol | ATP + (R)-mevalonate => (R)-5-phosphonatomevalonate(3-) + ADP + H+ | cytosol | - | S93_RS08490 | -
Phosphomevalonate Kinase, Cytosol | (R)-5-phosphonatomevalonate(3-) + ATP => (R)-5-Diphosphomevalonate + ADP | cytosol | - | S93_RS08480 | -
Diphosphomevalonate Decarboxylase, Cytosol | (R)-5-Diphosphomevalonate + ATP => ADP + CO2 + Isopentenyl diphosphate + phosphate | cytosol | - | S93_RS08485 | -
Isopentenyl-Diphosphate D-Isomerase | Isopentenyl diphosphate <=> Dimethylallyl diphosphate | cytosol | 5.3.3.2 | S93_RS08475 | -

Genes: S93_RS08485, S93_RS10820, S93_RS08475, S93_RS08490, S93_RS08480